Pathway: Biosynthesis of nucleotide sugars - Marinobacter nanhaiticus
KEGG pathway mnk01250
Organism: Marinobacter nanhaiticus (Prokaryotes > Bacteria > other Gammaproteobacteria > Marinobacter)
The steps and any description are KEGG's general ones. This genome's genes are matched to them by orthology.
Only part of this genome's gene assignments is listed here.
Class: Pathway map

UDP-MurNAc biosynthesis, Fru-6P => UDP-MurNAc (module M00995, complete in this genome):
(1) D-Fructose 6-phosphate => D-Glucosamine 6-phosphate. L-Glutamine + D-Fructose 6-phosphate <=> L-Glutamate + D-Glucosamine 6-phosphate (R00768, EC 2.6.1.16). Catalysed by glutamine---fructose-6-phosphate transaminase (isomerizing): glmS (RE428_48200).
(2) D-Glucosamine 6-phosphate => alpha-D-Glucosamine 1-phosphate. alpha-D-Glucosamine 1-phosphate <=> D-Glucosamine 6-phosphate (R02060, EC 5.4.2.10). Catalysed by phosphoglucosamine mutase: glmM (RE428_40250).
(3) alpha-D-Glucosamine 1-phosphate => N-Acetyl-alpha-D-glucosamine 1-phosphate. Acetyl-CoA + alpha-D-Glucosamine 1-phosphate <=> CoA + N-Acetyl-alpha-D-glucosamine 1-phosphate (R05332, EC 2.3.1.157). Catalysed by bifunctional UDP-N-acetylglucosamine pyrophosphorylase / glucosamine-1-phosphate N-acetyltransferase: glmU (RE428_48210).
(4) N-Acetyl-alpha-D-glucosamine 1-phosphate => UDP-N-acetyl-alpha-D-glucosamine. UTP + N-Acetyl-alpha-D-glucosamine 1-phosphate <=> Diphosphate + UDP-N-acetyl-alpha-D-glucosamine (R00416, EC 2.7.7.23). Catalysed by bifunctional UDP-N-acetylglucosamine pyrophosphorylase / glucosamine-1-phosphate N-acetyltransferase: glmU.
(5) UDP-N-acetyl-alpha-D-glucosamine => UDP-N-acetyl-3-(1-carboxyvinyl)-D-glucosamine. Reaction R00660.
(6) UDP-N-acetyl-3-(1-carboxyvinyl)-D-glucosamine => UDP-N-acetylmuramate. UDP-N-acetylmuramate + NAD+ <=> UDP-N-acetyl-3-(1-carboxyvinyl)-D-glucosamine + NADH + H+ (R03191, EC 1.3.1.98). Catalysed by UDP-N-acetylmuramate dehydrogenase: murB_1 (RE428_05470), murB_2 (RE428_21480). Alternatively: UDP-N-acetylmuramate + NADP+ <=> UDP-N-acetyl-3-(1-carboxyvinyl)-D-glucosamine + NADPH + H+ (R03192, EC 1.3.1.98). Catalysed by UDP-N-acetylmuramate dehydrogenase: murB_1, murB_2.

CMP-KDO biosynthesis, ribulose-5P => CMP-KDO (module M00063, complete in this genome):
(1) D-Ribulose 5-phosphate => D-Arabinose 5-phosphate. D-Arabinose 5-phosphate <=> D-Ribulose 5-phosphate (R01530, EC 5.3.1.13). Catalysed by arabinose-5-phosphate isomerase: kdsD (RE428_17550).
(2) D-Arabinose 5-phosphate => 3-Deoxy-D-manno-octulosonate 8-phosphate. 3-Deoxy-D-manno-octulosonate 8-phosphate + Orthophosphate <=> Phosphoenolpyruvate + D-Arabinose 5-phosphate + H2O (R03254, EC 2.5.1.55). Catalysed by 2-dehydro-3-deoxyphosphooctonate aldolase (KDO 8-P synthase): kdsA (RE428_28970).
(3) 3-Deoxy-D-manno-octulosonate 8-phosphate => 3-Deoxy-D-manno-octulosonate. Reaction R03350.
(4) 3-Deoxy-D-manno-octulosonate => CMP-3-deoxy-D-manno-octulosonate. CTP + 3-Deoxy-D-manno-octulosonate <=> Diphosphate + CMP-3-deoxy-D-manno-octulosonate (R03351, EC 2.7.7.38). Catalysed by 3-deoxy-manno-octulosonate cytidylyltransferase (CMP-KDO synthetase): kdsB (RE428_21460).

GDP-Man biosynthesis, Fru-6P => GDP-Man (module M01000, complete in this genome):
(1) D-Fructose 6-phosphate <=> D-Mannose 6-phosphate. D-Mannose 6-phosphate <=> D-Fructose 6-phosphate (R00772, EC 5.3.1.8). Catalysed by mannose-1-phosphate guanylyltransferase / mannose-6-phosphate isomerase: RE428_18100.
(2) D-Mannose 6-phosphate <=> D-Mannose 1-phosphate (R01818, EC 5.4.2.8). Catalysed by phosphomannomutase: cpsG (RE428_06030).
(3) D-Mannose 1-phosphate => GDP-mannose. GTP + D-Mannose 1-phosphate <=> Diphosphate + GDP-mannose (R00885, EC 2.7.7.13). Catalysed by mannose-1-phosphate guanylyltransferase / mannose-6-phosphate isomerase: RE428_18100.

UDP-MurNAc biosynthesis, anhMurNAc => UDP-MurNAc (module M00996, complete in this genome):
(1) 1,6-Anhydro-N-acetyl-beta-muramate => N-Acetylmuramic acid 6-phosphate. Reaction R12755.
(2) N-Acetylmuramic acid 6-phosphate => N-Acetylmuramate. N-Acetylmuramic acid 6-phosphate + H2O <=> N-Acetylmuramate + Orthophosphate (R11785, EC 3.1.3.105). Catalysed by N-acetyl-D-muramate 6-phosphate phosphatase: mupP (RE428_19180).
(3) N-Acetylmuramate => N-Acetylmuramic acid alpha-1-phosphate. Reaction R11024.
(4) N-Acetylmuramic acid alpha-1-phosphate => UDP-N-acetylmuramate. N-Acetylmuramic acid alpha-1-phosphate + UTP <=> UDP-N-acetylmuramate + Diphosphate (R11025, EC 2.7.7.99). Catalysed by N-acetyl-alpha-D-muramate 1-phosphate uridylyltransferase: murU (RE428_44450).

dTDP-L-Rha biosynthesis, Glc-1P => dTDP-L-Rha (module M00793, partly present):
(1) D-Glucose 1-phosphate => dTDP-glucose. dTTP + D-Glucose 1-phosphate <=> Diphosphate + dTDP-glucose (R02328, EC 2.7.7.24). Catalysed by glucose-1-phosphate thymidylyltransferase: rfbA (RE428_17960).
(2) dTDP-glucose => dTDP-4-oxo-6-deoxy-D-glucose. dTDP-glucose <=> dTDP-4-oxo-6-deoxy-D-glucose + H2O (R06513, EC 4.2.1.46). Catalysed by dTDP-glucose 4,6-dehydratase: rffG (RE428_17950).
(3) dTDP-4-oxo-6-deoxy-D-glucose => dTDP-4-dehydro-beta-L-rhamnose. Reaction R06514.
(4) dTDP-4-dehydro-beta-L-rhamnose => dTDP-L-rhamnose. dTDP-L-rhamnose + NADP+ <=> dTDP-4-dehydro-beta-L-rhamnose + NADPH + H+ (R02777, EC 1.1.1.133). Catalysed by dTDP-4-dehydrorhamnose reductase: rfbD (RE428_36240).

UDP-GalNAcA biosynthesis, UDP-GlcNAc => UDP-GalNAcA (module M01036, partly present):
(1) UDP-N-acetyl-alpha-D-glucosamine => UDP-N-acetyl-2-amino-2-deoxy-D-glucuronate. UDP-N-acetyl-alpha-D-glucosamine + 2 NAD+ + H2O <=> UDP-N-acetyl-2-amino-2-deoxy-D-glucuronate + 2 NADH + 2 H+ (R00421, EC 1.1.1.136). Catalysed by UDP-N-acetyl-D-glucosamine/UDP-N-acetyl-D-galactosamine dehydrogenase: tviB (RE428_18080).
(2) UDP-N-acetyl-2-amino-2-deoxy-D-glucuronate <=> UDP-N-acetyl-D-galactosaminuronic acid. Reaction R08706.
(3) From the substrate of step 1: UDP-N-acetyl-alpha-D-glucosamine <=> UDP-N-acetyl-D-galactosamine. Reaction R00418.
(4) UDP-N-acetyl-D-galactosamine => UDP-N-acetyl-D-galactosaminuronic acid. UDP-N-acetyl-D-galactosamine + 2 NAD+ + H2O <=> UDP-N-acetyl-D-galactosaminuronic acid + 2 NADH + 2 H+ (R06894, EC 1.1.1.-). Catalysed by UDP-N-acetyl-D-glucosamine/UDP-N-acetyl-D-galactosamine dehydrogenase: tviB.

Further reactions:
UDP-N-acetyl-alpha-D-glucosamine => UDP-2-acetamido-4-dehydro-2,6-dideoxyglucose. UDP-N-acetyl-alpha-D-glucosamine <=> UDP-2-acetamido-4-dehydro-2,6-dideoxyglucose + H2O (R10266, EC 4.2.1.135). Catalysed by UDP-N-acetylglucosamine 4,6-dehydratase: RE428_18060.
D-glycero-beta-D-manno-Heptose 1,7-bisphosphate => D-glycero-beta-D-manno-Heptose 1-phosphate. D-glycero-beta-D-manno-Heptose 1,7-bisphosphate + H2O <=> D-glycero-beta-D-manno-Heptose 1-phosphate + Orthophosphate (R05647, EC 3.1.3.82). Catalysed by D-glycero-D-manno-heptose 1,7-bisphosphate phosphatase: gmhB (RE428_00070).
D-glycero-alpha-D-manno-Heptose 1,7-bisphosphate => D-glycero-alpha-D-manno-Heptose 1-phosphate. D-glycero-alpha-D-manno-Heptose 1,7-bisphosphate + H2O <=> D-glycero-alpha-D-manno-Heptose 1-phosphate + Orthophosphate (R09771, EC 3.1.3.83). Catalysed by D-glycero-D-manno-heptose 1,7-bisphosphate phosphatase: gmhB.
dTDP-4-amino-4,6-dideoxy-D-glucose => dTDP-4-acetamido-4,6-dideoxy-D-glucose. Acetyl-CoA + dTDP-4-amino-4,6-dideoxy-D-glucose <=> CoA + dTDP-4-acetamido-4,6-dideoxy-D-glucose (R10174, EC 2.3.1.209). Catalysed by dTDP-4-amino-4,6-dideoxy-D-glucose acyltransferase: vioB (RE428_17980).
D-Glucose 1-phosphate => UDP-glucose. UTP + D-Glucose 1-phosphate <=> Diphosphate + UDP-glucose (R00289, EC 2.7.7.9). Catalysed by UTP--glucose-1-phosphate uridylyltransferase: galU (RE428_27340).
UDP-N-acetyl-alpha-D-glucosamine <=> UDP-N-acetyl-D-mannosamine (R00420, EC 5.1.3.14). Catalysed by UDP-N-acetylglucosamine 2-epimerase (non-hydrolysing): wecB (RE428_12730).
alpha-D-Glucose 6-phosphate <=> D-Fructose 6-phosphate (R13199, EC 5.3.1.9). Catalysed by glucose-6-phosphate isomerase: pgi (RE428_08130).

Modules complete in this genome:
CMP-KDO biosynthesis, ribulose-5P => CMP-KDO (M00063)
UDP-Glc biosynthesis, Glc => UDP-Glc (M00549)
UDP-GlcNAc biosynthesis, prokaryotes, Fru-6P => UDP-GlcNAc (M00909)
UDP-MurNAc biosynthesis, Fru-6P => UDP-MurNAc (M00995)
UDP-QuiNAc biosynthesis, UDP-GlcNAc => UDP-QuiNAc (M01009)
UDP-MurNAc biosynthesis, anhMurNAc => UDP-MurNAc (M00996)
GDP-Man biosynthesis, Fru-6P => GDP-Man (M01000)
